Lactobacillus plantarum strain DF (Tjmoutinho/Lactobacillus): genome-scale metabolic model of Lactiplantibacillus plantarum
File 1590.288.xml in the GitHub repository Tjmoutinho/Lactobacillus.

The model has 1123 reactions, 1165 metabolites and 678 genes. Metabolites by compartment: cytosol 1065, extracellular 100.
The model file names no subsystems; reactions are grouped by the subsystem or pathway that their identifiers have in BiGG, VMH, KEGG or MetaCyc, so a group may be only a fragment of its pathway.

Subsystems (reactions, genes):
- Reactions with no subsystem: 287, 253
- Transport: 107, 119
- Exchange and demand reactions: 101, 0
- Purine metabolism: 46, 40
- Pyrimidine metabolism: 43, 40
- Glycolysis / Gluconeogenesis: 22, 41
- Arginine and proline metabolism: 21, 18
- Glycine, serine and threonine metabolism: 21, 30
- Cysteine and methionine metabolism: 18, 19
- Fatty acid biosynthesis: 18, 5
- Porphyrin and chlorophyll metabolism: 17, 4
- Galactose metabolism: 16, 21
- Amino sugar and nucleotide sugar metabolism: 16, 20
- Phenylalanine, tyrosine and tryptophan biosynthesis: 16, 15
- Histidine metabolism: 15, 15
- Pentose phosphate pathway: 15, 20
- Alanine, aspartate and glutamate metabolism: 14, 19
- Pentose and glucuronate interconversions: 13, 18
- Pantothenate and CoA biosynthesis: 11, 7
- One carbon pool by folate: 11, 7
- Folate biosynthesis: 10, 8
- Starch and sucrose metabolism: 10, 15
- Glycerophospholipid metabolism: 10, 11
- Terpenoid backbone biosynthesis: 9, 13
- Pyruvate metabolism: 9, 20
- Fructose and mannose metabolism: 9, 11
- Propanoate metabolism: 8, 14
- Riboflavin metabolism: 8, 6
- Thiamine metabolism: 8, 7
- Nicotinate and nicotinamide metabolism: 8, 9
- Peptidoglycan biosynthesis: 7, 5
- Lysine biosynthesis: 7, 4
- Vitamin B6 metabolism: 7, 4
- Glyoxylate and dicarboxylate metabolism: 7, 7
- Naphthalene degradation: 7, 6
- Ubiquinone and other terpenoid-quinone biosynthesis: 7, 8
- Primary bile acid biosynthesis: 6, 5
- Anthocyanin biosynthesis: 6, 1
- Glutathione metabolism: 5, 5
- Sphingolipid metabolism: 5, 4
- beta-Alanine metabolism: 4, 4
- Streptomycin biosynthesis: 4, 5
- Atrazine degradation: 4, 3
- Geraniol degradation: 4, 2
- Steroid biosynthesis: 4, 1
- Retinol metabolism: 4, 6
- Carbon fixation in photosynthetic organisms: 4, 6
- Glycerolipid metabolism: 4, 9
- Methane metabolism: 3, 7
- Phenylalanine metabolism: 3, 4
- Phosphonate and phosphinate metabolism: 3, 3
- Taurine and hypotaurine metabolism: 3, 6
- Lysine degradation: 3, 2
- Aminobenzoate degradation: 3, 2
- Valine, leucine and isoleucine degradation: 3, 1
- superpathway of chorismate metabolism: 3, 2
- Drug metabolism - cytochrome P450: 3, 5
- Tryptophan metabolism: 3, 2
- D-Glutamine and D-glutamate metabolism: 3, 3
- Limonene and pinene degradation: 2, 1
- Ascorbate and aldarate metabolism: 2, 2
- Inositol phosphate metabolism: 2, 1
- Arachidonic acid metabolism: 2, 1
- Ether lipid metabolism: 2, 1
- Polycyclic aromatic hydrocarbon degradation: 2, 1
- Chloroalkane and chloroalkene degradation: 2, 5
- Fatty Acid Degradation: 2, 5
- D-Alanine metabolism: 2, 2
- Carotenoid biosynthesis: 2, 2
- Glycosphingolipid biosynthesis - ganglio series: 2, 2
- Benzoate degradation: 2, 2
- Zeatin biosynthesis: 2, 1
- Drug metabolism - other enzymes: 2, 2
- Tyrosine metabolism: 2, 10
- Biosynthesis of siderophore group nonribosomal peptides: 1, 1
- S-adenosyl-L-methionine cycle I: 1, 1
- superpathway of purines degradation in plants: 1, 1
- homospermidine biosynthesis: 1, 1
- (aminomethyl)phosphonate degradation: 1, 1
- Tropane, piperidine and pyridine alkaloid biosynthesis: 1, 1
- 2-deoxy-D-glucose 6-phosphate degradation: 1, 1
- pyruvate fermentation to opines: 1, 1
- L-proline biosynthesis II (from arginine): 1, 4
- poly(ribitol phosphate) wall teichoic acid biosynthesis I (B. subtilis): 1, 1
- fructan biosynthesis: 1, 2
- glycerol degradation I: 1, 5
- citrate lyase activation: 1, 1
- Clavulanic acid biosynthesis: 1, 2
- Synthesis and degradation of ketone bodies: 1, 1
- Lipoic acid metabolism: 1, 2
- succinoglycan biosynthesis: 1, 2
- Flavone and flavonol biosynthesis: 1, 2
- Butanoate metabolism: 1, 1
- rubber biosynthesis: 1, 1
- Nitrogen metabolism: 1, 1
- sophoraflavanone G biosynthesis: 1, 1
- galactitol degradation: 1, 1
- glycerol degradation V: 1, 4
- heterolactic fermentation: 1, 2
- ATP biosynthesis: 1, 4
- Citrate cycle (TCA cycle): 1, 1
- Lipopolysaccharide biosynthesis: 1, 1
- superpathway of methylglyoxal degradation: 1, 2
- aerobic respiration I (cytochrome c): 1, 1
- dibenzothiophene desulfurization: 1, 3
- lactose degradation II: 1, 1
- Cyanoamino acid metabolism: 1, 1
- ophiobolin F biosynthesis: 1, 3
- Metabolism of xenobiotics by cytochrome P450: 1, 5
- L-methionine salvage from L-homocysteine: 1, 1
- L-lysine biosynthesis V: 1, 1
- Sesquiterpenoid and triterpenoid biosynthesis: 1, 1
- Styrene degradation: 1, 1
- C5-Branched dibasic acid metabolism: 1, 1
- sedoheptulose bisphosphate bypass: 1, 3
- pentose phosphate pathway (oxidative branch) I: 1, 1
- superpathway of pentose and pentitol degradation: 1, 1
- enterobacterial common antigen biosynthesis: 1, 0
- L-leucine degradation I: 1, 0
- superpathway of ergosterol biosynthesis I: 1, 0
- L-isoleucine degradation I: 1, 0

Biomass reaction GramPositiveBiomass auto biomass: 41.2914 ATP + 0.00793966 NAD + 0.00793966 NADP + 0.00793966 CoA + 0.00793966 FAD + 0.00793966 Pyridoxal phosphate + 0.00793966 S-Adenosyl-L-methionine + 0.261005 L-Glutamate + 0.00793966 Heme + 0.00793966 Mn2+ + 0.409331 Glycine + 0.00793966 Zn2+ + 0.267561 L-Alanine + 0.0424026 GTP + 0.323695 L-Lysine + 0.148326 L-Aspartate + 0.00793966 GSH + 0.00793966 Sulfate + 0.193398 L-Arginine + 0.0261242 CTP + 0.261005 L-Glutamine + 0.216753 L-Serine + 0.00793966 TPP + 0.00793966 Cu2+ + 0.113498 L-Methionine + 0.0282247 UTP + 0.00793966 Ca2+ + 0.0544956 L-Tryptophan + 0.176189 L-Phenylalanine + 41.257 H+ + 0.11104 L-Tyrosine + 0.056954 L-Cysteine + 0.00793966 Tetrahydrofolate + 0.00793966 Cl- + 0.34746 L-Leucine + 0.0150285 dATP + 0.00793966 Putrescine + 0.0819482 L-Histidine + 0.161028 L-Proline + 0.148326 L-Asparagine + 0.00793966 Co2+ + 0.307716 L-Valine + 0.186842 L-Threonine + 0.00793966 Calomide + 0.00793966 10-Formyltetrahydrofolate + 0.00793966 K+ + 0.00793966 Riboflavin + 0.0118465 dGTP + 0.00793966 Mg + 0.00793966 Spermidine + 0.270429 L-Isoleucine + 0.00793966 5-Methyltetrahydrofolate + 0.0118465 dCTP + 0.0150285 TTP + 0.00793966 Siroheme + 0.00180606 Bactoprenyl diphosphate + 0.00793966 Fe2+ + 0.00793966 fe3 + 0.00180606 tcam + 0.00793966 ACP + 0.00793966 2-Demethylmenaquinone 8 + 0.00793966 Menaquinone 8 + 0.00858713 phosphatidylethanolamine dioctadecanoyl + 0.00858713 Phosphatidylglycerol dioctadecanoyl + 0.00793966 Ubiquinone-8 + 0.00180606 Peptidoglycan polymer (n subunits) + 0.00180606 glycerol teichoic acid (n=45), linked, unsubstituted + 0.00180606 glycerol teichoic acid (n=45), linked, D-ala substituted + 0.00180606 glycerol teichoic acid (n=45), linked, glucose substituted + 0.00858713 Diisoheptadecanoylphosphatidylethanolamine + 0.00858713 Dianteisoheptadecanoylphosphatidylethanolamine + 0.00858713 Diisoheptadecanoylphosphatidylglycerol + 0.00858713 Dianteisoheptadecanoylphosphatidylglycerol + 0.00180606 Stearoyllipoteichoic acid (n=24), linked, unsubstituted + 0.00180606 Isoheptadecanoyllipoteichoic acid (n=24), linked, unsubstituted + 0.00180606 Anteisoheptadecanoyllipoteichoic acid (n=24), linked, unsubstituted + 0.00180606 Stearoyllipoteichoic acid (n=24), linked, glucose substituted + 0.00180606 Isoheptadecanoyllipoteichoic acid (n=24), linked, glucose substituted + 0.00180606 Anteisoheptadecanoyllipoteichoic acid (n=24), linked, glucose substituted + 0.00180606 Stearoyllipoteichoic acid (n=24), linked, N-acetyl-D-glucosamine + 0.00180606 Isoheptadecanoyllipoteichoic acid (n=24), linked, N-acetyl-D-glucosamine + 0.00180606 Anteisoheptadecanoyllipoteichoic acid (n=24), linked, N-acetyl-D-glucosamine + 0.00180606 Stearoyllipoteichoic acid (n=24), linked, D-alanine substituted + 0.00180606 Isoheptadecanoyllipoteichoic acid (n=24), linked, D-alanine substituted + 0.00180606 Anteisoheptadecanoyllipoteichoic acid (n=24), linked, D-alanine substituted + 0.00858713 Stearoylcardiolipin (B. subtilis) + 0.00858713 Isoheptadecanoylcardiolipin (B. subtilis) + 0.00858713 Anteisoheptadecanoylcardiolipin (B. subtilis) + Protein biosynthesis + DNA replication + RNA transcription => 45.354 H2O + 41.257 ADP + 41.2491 Phosphate + 0.184896 PPi + 0.00793966 Dimethylbenzimidazole + 0.00793966 Cobinamide + Biomass + 0.00793966 apo-ACP + 0.00722423 Peptidoglycan polymer (n-1 subunits)